A KEGG organism pathway
Organism: Rickettsia sp. 2024-CO-Wats (Prokaryotes > Bacteria > Alphaproteobacteria > Rickettsia)
Projected from a reference pathway through KEGG orthologs, so not all of it need apply to this organism.
Only part of this genome's gene assignments is listed here.

Reactions
* Acetyl-[acyl-carrier protein] + Malonyl-[acyl-carrier protein] => Acetoacetyl-[acp]. Acetyl-[acyl-carrier protein] + Malonyl-[acyl-carrier protein] <=> Acetoacetyl-[acp] + CO2 + Acyl-carrier protein (R04355, EC 2.3.1.179). Catalysed by 3-oxoacyl-[acyl-carrier-protein] synthase II: fabF (ACE5D9_04320).
* But-2-enoyl-[acyl-carrier protein] => Butyryl-[acp]. Butyryl-[acp] + NAD+ <=> But-2-enoyl-[acyl-carrier protein] + NADH + H+ (R04429, EC 1.3.1.9). Catalysed by enoyl-[acyl-carrier protein] reductase I: fabI (ACE5D9_00765).
* But-2-enoyl-[acyl-carrier protein] => Butyryl-[acp]. Butyryl-[acp] + NADP+ <=> But-2-enoyl-[acyl-carrier protein] + NADPH + H+ (R04430, EC 1.3.1.10). Catalysed by enoyl-[acyl-carrier protein] reductase I: fabI.
* Butyryl-[acp] + Malonyl-[acyl-carrier protein] => 3-Oxohexanoyl-[acp]. Butyryl-[acp] + Malonyl-[acyl-carrier protein] <=> 3-Oxohexanoyl-[acp] + CO2 + Acyl-carrier protein (R04952, EC 2.3.1.179). Catalysed by 3-oxoacyl-[acyl-carrier-protein] synthase II: fabF.
* trans-Hex-2-enoyl-[acp] => Hexanoyl-[acp]. Hexanoyl-[acp] + NAD+ <=> trans-Hex-2-enoyl-[acp] + NADH + H+ (R04955, EC 1.3.1.9). Catalysed by enoyl-[acyl-carrier protein] reductase I: fabI.
* trans-Hex-2-enoyl-[acp] => Hexanoyl-[acp]. Hexanoyl-[acp] + NADP+ <=> trans-Hex-2-enoyl-[acp] + NADPH + H+ (R04956, EC 1.3.1.10). Catalysed by enoyl-[acyl-carrier protein] reductase I: fabI.
* Hexanoyl-[acp] + Malonyl-[acyl-carrier protein] => 3-Oxooctanoyl-[acp]. Hexanoyl-[acp] + Malonyl-[acyl-carrier protein] <=> 3-Oxooctanoyl-[acp] + CO2 + Acyl-carrier protein (R04957, EC 2.3.1.179). Catalysed by 3-oxoacyl-[acyl-carrier-protein] synthase II: fabF.
* trans-Oct-2-enoyl-[acp] => Octanoyl-[acp]. Octanoyl-[acp] + NAD+ <=> trans-Oct-2-enoyl-[acp] + NADH + H+ (R04958, EC 1.3.1.9). Catalysed by enoyl-[acyl-carrier protein] reductase I: fabI.
* trans-Oct-2-enoyl-[acp] => Octanoyl-[acp]. Octanoyl-[acp] + NADP+ <=> trans-Oct-2-enoyl-[acp] + NADPH + H+ (R04959, EC 1.3.1.10). Catalysed by enoyl-[acyl-carrier protein] reductase I: fabI.
* Octanoyl-[acp] + Malonyl-[acyl-carrier protein] => 3-Oxodecanoyl-[acp]. Octanoyl-[acp] + Malonyl-[acyl-carrier protein] <=> 3-Oxodecanoyl-[acp] + CO2 + Acyl-carrier protein (R04960, EC 2.3.1.179). Catalysed by 3-oxoacyl-[acyl-carrier-protein] synthase II: fabF.
* trans-Dec-2-enoyl-[acp] => Decanoyl-[acp]. Decanoyl-[acp] + NAD+ <=> trans-Dec-2-enoyl-[acp] + NADH + H+ (R04961, EC 1.3.1.9). Catalysed by enoyl-[acyl-carrier protein] reductase I: fabI.
* trans-Dec-2-enoyl-[acp] => Decanoyl-[acp]. Decanoyl-[acp] + NADP+ <=> trans-Dec-2-enoyl-[acp] + NADPH + H+ (R04962, EC 1.3.1.10). Catalysed by enoyl-[acyl-carrier protein] reductase I: fabI.
* Decanoyl-[acp] + Malonyl-[acyl-carrier protein] => 3-Oxododecanoyl-[acp]. Decanoyl-[acp] + Malonyl-[acyl-carrier protein] <=> 3-Oxododecanoyl-[acp] + CO2 + Acyl-carrier protein (R04963, EC 2.3.1.179). Catalysed by 3-oxoacyl-[acyl-carrier-protein] synthase II: fabF.
* trans-Dodec-2-enoyl-[acp] => Dodecanoyl-[acyl-carrier protein]. Dodecanoyl-[acyl-carrier protein] + NAD+ <=> trans-Dodec-2-enoyl-[acp] + NADH + H+ (R04724, EC 1.3.1.9). Catalysed by enoyl-[acyl-carrier protein] reductase I: fabI.
* trans-Dodec-2-enoyl-[acp] => Dodecanoyl-[acyl-carrier protein]. Dodecanoyl-[acyl-carrier protein] + NADP+ <=> trans-Dodec-2-enoyl-[acp] + NADPH + H+ (R04725, EC 1.3.1.10). Catalysed by enoyl-[acyl-carrier protein] reductase I: fabI.
* Dodecanoyl-[acyl-carrier protein] + Malonyl-[acyl-carrier protein] => 3-Oxotetradecanoyl-[acp]. Dodecanoyl-[acyl-carrier protein] + Malonyl-[acyl-carrier protein] <=> 3-Oxotetradecanoyl-[acp] + CO2 + Acyl-carrier protein (R04726, EC 2.3.1.179). Catalysed by 3-oxoacyl-[acyl-carrier-protein] synthase II: fabF.
* trans-Tetradec-2-enoyl-[acp] => Tetradecanoyl-[acp]. Tetradecanoyl-[acp] + NAD+ <=> trans-Tetradec-2-enoyl-[acp] + NADH + H+ (R04966, EC 1.3.1.9). Catalysed by enoyl-[acyl-carrier protein] reductase I: fabI.
* trans-Tetradec-2-enoyl-[acp] => Tetradecanoyl-[acp]. Tetradecanoyl-[acp] + NADP+ <=> trans-Tetradec-2-enoyl-[acp] + NADPH + H+ (R04967, EC 1.3.1.10). Catalysed by enoyl-[acyl-carrier protein] reductase I: fabI.
* Tetradecanoyl-[acp] + Malonyl-[acyl-carrier protein] => 3-Oxohexadecanoyl-[acp]. Tetradecanoyl-[acp] + Malonyl-[acyl-carrier protein] <=> 3-Oxohexadecanoyl-[acp] + CO2 + Acyl-carrier protein (R04968, EC 2.3.1.179). Catalysed by 3-oxoacyl-[acyl-carrier-protein] synthase II: fabF.
* trans-Hexadec-2-enoyl-[acp] => Hexadecanoyl-[acp]. Hexadecanoyl-[acp] + NAD+ <=> trans-Hexadec-2-enoyl-[acp] + NADH + H+ (R04969, EC 1.3.1.9). Catalysed by enoyl-[acyl-carrier protein] reductase I: fabI.
* trans-Hexadec-2-enoyl-[acp] => Hexadecanoyl-[acp]. Hexadecanoyl-[acp] + NADP+ <=> trans-Hexadec-2-enoyl-[acp] + NADPH + H+ (R04970, EC 1.3.1.10). Catalysed by enoyl-[acyl-carrier protein] reductase I: fabI.
* Hexadecanoyl-[acp] => 3-Oxostearoyl-[acp]. Hexadecanoyl-[acp] + Malonyl-[acyl-carrier protein] <=> 3-Oxostearoyl-[acp] + Acyl-carrier protein + CO2 (R07762, EC 2.3.1.179). Catalysed by 3-oxoacyl-[acyl-carrier-protein] synthase II: fabF.
* (2E)-Octadecenoyl-[acp] => Octadecanoyl-[acyl-carrier protein]. (2E)-Octadecenoyl-[acp] + NADH + H+ <=> Octadecanoyl-[acyl-carrier protein] + NAD+ (R07765, EC 1.3.1.9). Catalysed by enoyl-[acyl-carrier protein] reductase I: fabI.

This pathway is Fatty acid metabolism - Rickettsia sp. 2024-CO-Wats.
KEGG pathway riz01212
Class: Pathway map
